Lactobacillus sp. UMNPBX3 (Tjmoutinho/Lactobacillus): D-Glutamine and D-glutamate metabolism
Organism: Lactobacillus sp. UMNPBX3
3 reactions and 3 genes.
The model file names no subsystems; reactions are grouped by the subsystem or pathway that their identifiers have in BiGG, VMH, KEGG or MetaCyc, so a group may be only a fragment of its pathway.

1. glutamate racemase, EC 5.1.1.3
   L-Glutamate <-> D-Glutamate  (cytosol)
   Genes: 2042044_._3_._peg_._1866 or 2042044_._3_._peg_._397

2. UDP-N-acetylmuramoyl-L-alanine:D-glutamate ligase(ADP-forming), EC 6.3.2.9
   ATP + D-Glutamate + UDP-N-acetylmuramoyl-L-alanine -> ADP + Phosphate + H+ + UDP-N-acetylmuramoyl-L-alanyl-D-glutamate  (cytosol)
   Genes: 2042044_._3_._peg_._376

3. UDP-N-acetylmuramate:L-alanine ligase (ADP-forming), EC 6.3.2.8
   ATP + L-Alanine + UDP-MurNAc -> ADP + Phosphate + H+ + UDP-N-acetylmuramoyl-L-alanine  (cytosol)